One subsystem of Path2Models BMID000000140472, a genome-scale metabolic model of Staphylococcus aureus (strain USA300 / TCH1516): 5 reactions and 4 genes.
The model assigns no subsystems; reactions are grouped by the KEGG pathway of their KEGG reaction, so a group may be only a fragment of its pathway. Arrows are two-way because the pipeline did not curate directions.

1. 5,10-Methylenetetrahydrofolate:glycine hydroxymethyltransferase, EC 2.1.2.1
   (6R)-5,10-methylenetetrahydrofolate + H2O + glycine ⇌ L-serine + (6S)-5,6,7,8-tetrahydrofolate  (intracellular)
   Genes: USA300HOU_2103 or USA300HOU_1538
   KEGG R00945

2. (5-Glutamyl)-peptide:amino-acid 5-glutamyltransferase, EC 2.3.2.2
   H2O + gamma-Glutamyl-beta-cyanoalanine ⇌ H(+) + 3-cyano-L-alaninate + L-glutamate  (intracellular)
   Genes: USA300HOU_0216
   KEGG R03970

3. gamma-Glutamyl-beta-aminopropiononitrile amidohydrolase, EC 2.3.2.2
   H2O + gamma-glutamyl-beta-aminopropiononitrile ⇌ β-aminopropionitrile + L-glutamate  (intracellular)
   Genes: USA300HOU_0216
   KEGG R03971

4. L-Asparagine amidohydrolase, EC 3.5.1.1, 3.5.1.38, 3.5.5.4
   NH4(+) + L-aspartate(1-) ⇌ L-asparagine zwitterion + H2O  (intracellular)
   Genes: USA300HOU_1416
   KEGG R00485

5. L-aspartate:ammonia ligase (AMP-forming), EC 6.3.1.1, 6.3.5.4
   H(+) + diphosphate(3-) + AMP + L-asparagine zwitterion ⇌ NH4(+) + ATP + L-aspartate(1-)  (intracellular)
   Genes: USA300HOU_1416
   KEGG R00483

Subsystem: Cyanoamino acid metabolism